Cardiolipin Biosynthesis CL(10:0/10:0/25:0/a-25:0) (SMP0175583, PW177275)

Organism: Homo sapiens
Category: Metabolic

Description:
Cardiolipin (CL) is an important component of the inner mitochondrial membrane where it constitutes about 20% of the total lipid composition. It is essential for the optimal function of numerous enzymes that are involved in mitochondrial energy metabolism (Wikipedia). Cardiolipin biosynthesis occurs mainly in the mitochondria, but there also exists an alternative synthesis route for CDP-diacylglycerol that takes place in the endoplasmic reticulum. This second route may supplement this pathway. All membrane-localized enzymes are coloured dark green in the image. First, dihydroxyacetone phosphate (or glycerone phosphate) from glycolysis is used by the cytosolic enzyme glycerol-3-phosphate dehydrogenase [NAD(+)] to synthesize sn-glycerol 3-phosphate. Second, the mitochondrial outer membrane enzyme glycerol-3-phosphate acyltransferase esterifies an acyl-group to the sn-1 position of sn-glycerol 3-phosphate to form 1-acyl-sn-glycerol 3-phosphate (lysophosphatidic acid or LPA). Third, the enzyme 1-acyl-sn-glycerol-3-phosphate acyltransferase converts LPA into phosphatidic acid (PA or 1,2-diacyl-sn-glycerol 3-phosphate) by esterifying an acyl-group to the sn-2 position of the glycerol backbone. PA is then transferred to the inner mitochondrial membrane to continue cardiolipin synthesis. Fourth, magnesium-dependent phosphatidate cytidylyltransferase catalyzes the conversion of PA into CDP-diacylglycerol. Fifth, CDP-diacylglycerol--glycerol-3-phosphate 3-phosphatidyltransferase synthesizes phosphatidylglycerophosphate (PGP). Sixth, phosphatidylglycerophosphatase and protein-tyrosine phosphatase dephosphorylates PGP to form phosphatidylglycerol (PG). Last, cardiolipin synthase catalyzes the synthesis of cardiolipin by transferring a phosphatidyl group from a second CDP-diacylglycerol to PG. It requires a divalent metal cation cofactor.

References:
PMID 16678169, PMID 21173190, PMID 22409430, PMID 18238778, PMID 24549054, PMID 7772607, PMID 14702039, PMID 17974005